195.3313 (emmamglass/Bacterial_Pathogens_GENRE_Database): Toluene degradation
Organism: Campylobacter coli
3 reactions and 5 genes.
The model file names no subsystems; reactions are grouped by the subsystem or pathway that their identifiers have in BiGG, VMH, KEGG or MetaCyc, so a group may be only a fragment of its pathway.
The model names genes by KEGG entries, such as ltr:EVS81_09590. These are probably homologs, not this organism's own genes.

- p-Cresol + H2O + 4 Oxidizedferredoxin <-> p-Hydroxybenzaldehyde + 4 H+ + 4 Reducedferredoxin in the cytosol. 4-cresol:acceptor oxidoreductase (methyl-hydroxylating) (EC 1.17.99.1), encoded by ltr:EVS81_09590 or actn:L083_7156 or aza:AZKH_2917 or nde:NIDE0022.
- 2-Chloro-5-methyl-cis-dienelactone + H2O <-> 2-Chloro-5-methylmaleylacetate + H+ in the cytosol. Dienelactone Hydrolase (EC 3.1.1.45), encoded by xba:C7S18_18470.
- 3-Chloro-2-methylmaleylacetate + H+ -> 3-Chloro-2-methyldienelactone + H2O in the cytosol. Dienelactone Hydrolase (EC 3.1.1.45), encoded by xba:C7S18_18470.

Genes: ltr:EVS81_09590, actn:L083_7156, aza:AZKH_2917, nde:NIDE0022, xba:C7S18_18470